Lactobacillus plantarum strain Nizo1839 (Tjmoutinho/Lactobacillus): Pyrimidine metabolism
Organism: Lactiplantibacillus plantarum
42 reactions and 39 genes.
The model file names no subsystems; reactions are grouped by the subsystem or pathway that their identifiers have in BiGG, VMH, KEGG or MetaCyc, so a group may be only a fragment of its pathway.

- ATP + CMP + H+ <-> ADP + CDP in the cytosol. ATP:CMP phosphotransferase (EC 2.7.4.14, 2.7.4.25), encoded by 1590_._229_._peg_._2583.
- CDP + trdrd -> H2O + dCDP + trdox in the cytosol. 2'-Deoxycytidine diphosphate:oxidized-thioredoxin 2'-oxidoreductase (EC 1.17.4.1), encoded by 1590_._229_._peg_._1085 and 1590_._229_._peg_._1086 and 1590_._229_._peg_._1969.
- ATP + dCDP <-> ADP + dCTP in the cytosol. ATP:dCDP phosphotransferase (EC 2.7.4.6), encoded by 1590_._229_._peg_._2273.
- ATP + H+ + dCMP <-> ADP + dCDP in the cytosol. ATP:dCMP phosphotransferase (EC 2.7.4.14, 2.7.4.25), encoded by 1590_._229_._peg_._2583.
- NADPH + H+ + trdox <-> NADP + trdrd in the cytosol. NADPH:oxidized-thioredoxin oxidoreductase (EC 1.6.4.5, 1.8.1.9), encoded by 1590_._229_._peg_._1910 or 1590_._229_._peg_._342.
- CTP + trdrd -> H2O + dCTP + trdox in the cytosol. 2'-Deoxyuridine 5'-triphosphate:oxydized-thioredoxin 2'-oxidoreductase (EC 1.17.4.2), encoded by 1590_._229_._peg_._385.
- UTP + trdrd -> H2O + dUTP + trdox in the cytosol. 2'-Deoxyuridine 5'-triphosphate:oxydized-thioredoxin 2'-oxidoreductase (EC 1.17.4.2), encoded by 1590_._229_._peg_._385.
- ATP + dUDP <-> ADP + dUTP in the cytosol. ATP:dUDP phosphotransferase (EC 2.7.4.6), encoded by 1590_._229_._peg_._2273.
- H2O + dUTP -> PPi + 2 H+ + dUMP in the cytosol. dUTP nucleotidohydrolase (EC 3.6.1.19, 3.6.1.23), encoded by 1590_._229_._peg_._1109 or 1590_._229_._peg_._857.
- ATP + Deoxyuridine <-> ADP + H+ + dUMP in the cytosol. ATP:deoxyuridine 5'-phosphotransferase (EC 2.7.1.21), encoded by 1590_._229_._peg_._940.
- ATP + H+ + dUMP <-> ADP + dUDP in the cytosol. ATP:dUMP phosphotransferase (EC 2.7.4.4, 2.7.4.9), encoded by 1590_._229_._peg_._1251.
- 5-10-Methylenetetrahydrofolate + dUMP -> dTMP + Dihydrofolate in the cytosol. 5,10-Methylenetetrahydrofolate:dUMP C-methyltransferase (EC 2.1.1.45), encoded by 1590_._229_._peg_._2593.
- ATP + Thymidine <-> ADP + H+ + dTMP in the cytosol. ATP:thymidine 5'-phosphotransferase (EC 2.7.1.21), encoded by 1590_._229_._peg_._940.
- ATP + H+ + dTMP <-> ADP + dTDP in the cytosol. ATP:dTMP phosphotransferase (EC 2.7.4.12, 2.7.4.13, 2.7.4.9), encoded by 1590_._229_._peg_._1076.
- ATP + dTDP <-> ADP + TTP in the cytosol. ATP:dTDP phosphotransferase (EC 2.7.4.6), encoded by 1590_._229_._peg_._2273.
- UDP + trdrd -> H2O + dUDP + trdox in the cytosol. 2'-Deoxyuridine 5'-diphosphate:oxidized-thioredoxin 2'-oxidoreductase (EC 1.17.4.1), encoded by 1590_._229_._peg_._1085 and 1590_._229_._peg_._1086 and 1590_._229_._peg_._1969.
- ATP + CDP <-> ADP + CTP in the cytosol. ATP:CDP phosphotransferase (EC 2.7.4.6), encoded by 1590_._229_._peg_._2273.
- ATP + NH3 + UTP <-> ADP + Phosphate + CTP + 2 H+ in the cytosol. UTP:ammonia ligase(ADP-forming) (EC 6.3.4.2), encoded by 1590_._229_._peg_._3123 or 1590_._229_._peg_._329.
- H2O + H+ + dCMP -> NH3 + dUMP in the cytosol. dCMP aminohydrolase (EC 3.5.4.12), encoded by 1590_._229_._peg_._550.
- PRPP + Orotate -> PPi + H+ + Orotidylic acid in the cytosol. Orotidine-5'-phosphate:diphosphate phospho-alpha-D-ribosyl-transferase (EC 2.4.2.10), encoded by 1590_._229_._peg_._1988 or 1590_._229_._peg_._2009.
- H+ + Orotidylic acid -> CO2 + UMP in the cytosol. orotidine-5'-phosphate carboxy-lyase (UMP-forming) (EC 4.1.1.23), encoded by 1590_._229_._peg_._1989.
- GTP + Uridine <-> GDP + H+ + UMP in the cytosol. GTP:uridine 5'-phosphotransferase (EC 2.7.1.48), encoded by 1590_._229_._peg_._1299.
- ATP + H+ + UMP <-> ADP + UDP in the cytosol. ATP:UMP phosphotransferase (EC 2.7.4.14, 2.7.4.22, 2.7.4.4), encoded by 1590_._229_._peg_._97 or 1590_._229_._peg_._1251.
- ATP + Uridine <-> ADP + H+ + UMP in the cytosol. ATP:uridine 5'-phosphotransferase (EC 2.7.1.48), encoded by 1590_._229_._peg_._1299.
- ITP + Uridine <-> H+ + IDP + UMP in the cytosol. ITP:uridine 5'-phosphotransferase (EC 2.7.1.48), encoded by 1590_._229_._peg_._1299.
- ITP + Cytidine <-> CMP + H+ + IDP in the cytosol. ITP:cytidine 5'-phosphotransferase (EC 2.7.1.48), encoded by 1590_._229_._peg_._2583.
- H2O + S-Dihydroorotate <-> H+ + N-Carbamoyl-L-aspartate in the cytosol. (S)-Dihydroorotate amidohydrolase (EC 3.5.2.3), encoded by 1590_._229_._peg_._1993.
- GTP + Cytidine <-> GDP + CMP + H+ in the cytosol. GTP:cytidine 5'-phosphotransferase (EC 2.7.1.-, 2.7.1.48), encoded by 1590_._229_._peg_._1299.
- H2O + 2',3'-Cyclic CMP -> H+ + 3'-CMP in the cytosol. 2',3'-Cyclic CMP 3'-nucleotidohydrolase (EC 3.1.4.16), encoded by 1590_._229_._peg_._950.
- NAD + Hydrouracil <-> NADH + H+ + Uracil in the cytosol. 5,6-Dihydrouracil:NAD+ oxidoreductase (EC 1.3.1.1), encoded by 1590_._229_._peg_._2474.
- Uracil + ribose-5-phosphate -> H2O + Pseudouridine 5'-phosphate in the cytosol. uracil hydro-lyase (adding D-ribose 5-phosphate;pseudouridine-5'-phosphate-forming) (EC 3.2.-.-, 4.2.1.70), encoded by 1590_._229_._peg_._1472 and 1590_._229_._peg_._2578 and 1590_._229_._peg_._664.
- Uracil + PRPP -> PPi + H+ + UMP in the cytosol. UMP:diphosphate phospho-alpha-D-ribosyltransferase (EC 2.4.2.9), encoded by (1590_._229_._peg_._1995 or 1590_._229_._peg_._665) and 1590_._229_._peg_._945.
- H2O + 2',3'-Cyclic UMP -> H+ + 3'-UMP in the cytosol. 2',3'-Cyclic UMP 3'-nucleotidohydrolase (EC 3.1.4.16), encoded by 1590_._229_._peg_._950.
- H2O + 2 ATP + L-Glutamine + H2CO3 -> 2 ADP + Phosphate + L-Glutamate + 2 H+ + Carbamoylphosphate in the cytosol. hydrogen-carbonate:L-glutamine amido-ligase (ADP-forming, carbamate-phosphorylating) (EC 6.3.5.5), encoded by (1590_._229_._peg_._1991 or 1590_._229_._peg_._3148 or 1590_._229_._peg_._667) and (1590_._229_._peg_._1992 or 1590_._229_._peg_._3149 or 1590_._229_._peg_._666).
- L-Aspartate + Carbamoylphosphate -> Phosphate + H+ + N-Carbamoyl-L-aspartate in the cytosol. Carbamoyl-phosphate:L-aspartate carbamoyltransferase (EC 2.1.3.2), encoded by 1590_._229_._peg_._1994.
- ATP + Cytidine <-> ADP + CMP + H+ in the cytosol. ATP:cytidine 5'-phosphotransferase (EC 2.7.1.-, 2.7.1.213, 2.7.1.48), encoded by 1590_._229_._peg_._1299.
- H2O + H+ + Deoxycytidine -> NH3 + Deoxyuridine in the cytosol. Deoxycytidine aminohydrolase (EC 3.5.4.14, 3.5.4.5), encoded by 1590_._229_._peg_._1263.
- H2O + H+ + Cytidine -> NH3 + Uridine in the cytosol. Cytidine aminohydrolase (EC 3.5.4.5), encoded by 1590_._229_._peg_._1263.
- NAD + Dihydrothymine <-> NADH + H+ + Thymine in the cytosol. 5,6-Dihydrothymine:NAD+ oxidoreductase (EC 1.3.1.1), encoded by 1590_._229_._peg_._2474.
- ATP + UDP <-> ADP + UTP in the cytosol. ATP:UDP phosphotransferase (EC 2.7.4.6), encoded by 1590_._229_._peg_._2273.
- H2O + ATP + L-Glutamine + UTP -> ADP + Phosphate + L-Glutamate + CTP + 2 H+ in the cytosol. UTP:L-glutamine amido-ligase (ADP-forming) (EC 6.3.4.2), encoded by 1590_._229_._peg_._3123 or 1590_._229_._peg_._329.
- UTP + Cytidine <-> UDP + CMP + H+ in the cytosol. UTP:cytidine 5'-phosphotransferase (EC 2.7.1.48), encoded by 1590_._229_._peg_._1299.

Genes: 1590_._229_._peg_._2583, 1590_._229_._peg_._2273, 1590_._229_._peg_._385, 1590_._229_._peg_._1989, 1590_._229_._peg_._550, 1590_._229_._peg_._1988, 1590_._229_._peg_._2009, 1590_._229_._peg_._1993, 1590_._229_._peg_._1299, 1590_._229_._peg_._950, 1590_._229_._peg_._940, 1590_._229_._peg_._2474, 1590_._229_._peg_._1472, 1590_._229_._peg_._2578, 1590_._229_._peg_._664, 1590_._229_._peg_._1995, 1590_._229_._peg_._665, 1590_._229_._peg_._945, 1590_._229_._peg_._3123, 1590_._229_._peg_._329, 1590_._229_._peg_._1994, 1590_._229_._peg_._1991, 1590_._229_._peg_._3148, 1590_._229_._peg_._667, 1590_._229_._peg_._1992, 1590_._229_._peg_._3149, 1590_._229_._peg_._666, 1590_._229_._peg_._1251, 1590_._229_._peg_._1263, 1590_._229_._peg_._1085, 1590_._229_._peg_._1086, 1590_._229_._peg_._1969, 1590_._229_._peg_._97, 1590_._229_._peg_._1109, 1590_._229_._peg_._857, 1590_._229_._peg_._1076, 1590_._229_._peg_._1910, 1590_._229_._peg_._342, 1590_._229_._peg_._2593